1196180.3 (emmamglass/PATHGENN), a genome-scale metabolic model of Listeria monocytogenes serotype 1/2a str. 02-5993: subsystems with one or two reactions
The model file names no subsystems; reactions are grouped by the subsystem or pathway that their identifiers have in BiGG, VMH, KEGG or MetaCyc, so a group may be only a fragment of its pathway.
Identifiers like noa:BKM31_32915 are KEGG genes, often of other species, which seem to stand in for this genome's matching genes.

Cyanoamino acid metabolism
1. (R)-Prunasin beta-D-glucohydrolase (rxn15343_c), EC 3.2.1.118
   H2O + (R)-Prunasin <-> Mandelonitrile + ALPHA-D-GLUCOSE  (cytosol)
   Genes: noa:BKM31_32915 or now:GBF35_11770 or lmn:LM5578_0078 or lmn:LM5578_1929 or lmn:LM5578_0406
2. amygdalin beta-glucosidase (rxn15387_c), EC 3.2.1.117
   (R)-Prunasin + ALPHA-D-GLUCOSE <-> (R)-Amygdalin + H2O  (cytosol)
   Genes: noa:BKM31_32915 or now:GBF35_11770 or lmn:LM5578_0078 or lmn:LM5578_1929 or lmn:LM5578_0406

Phenylpropanoid biosynthesis
1. Beta-D-Glucosyl-2-Coumarinate Glucohydrolase (rxn33569_c), EC 3.2.1.21
   beta-D-Glucosyl-2-coumarinate + H2O <-> beta-D-Glucose + 2-Coumarinate  (cytosol)
   Genes: noa:BKM31_32915 or now:GBF35_11770 or lmn:LM5578_0078 or lmn:LM5578_1929 or lmn:LM5578_0406
2. S-Adenosyl-L-Methionine:Caffeoyl-Coa 3-O-Methyltransferase (rxn33703_c), EC 2.1.1.104
   5-Hydroxyferuloyl-CoA + S-Adenosyl-L-methionine <-> Sinapoyl-CoA + S-Adenosyl-homocysteine + H+  (cytosol)
   Genes: bce:BC4378

pyruvate fermentation to acetate and lactate I
1. Pyruvate Dehydrogenase (rxn30418_c), EC 1.2.1.-, 1.2.1.M10, 1.2.4.1
   Pyruvate + NAD + CoA <-> Acetyl-CoA + NADH + CO2  (cytosol)
   Genes: lmn:LM5578_1137 or lmo:lmo1052 or lmo:lmo1053 or lmn:LM5578_1511 or lmo:lmo1055

glycerol degradation V
1. Phosphoenolpyruvate:glycerone phosphotransferase (rxn00745_c), EC 2.7.1.121
   Phosphoenolpyruvate + Glycerone -> Glycerone-phosphate + Pyruvate  (cytosol)
   Genes: lmn:LM5578_0164 or cai:Caci_1098 or lmo:lmo0348 or lmo:lmo0351 or oan:Oant_4071 or ssm:Spirs_2699 or lmo:lmo0347 or stb:SGPB_0920 or lmn:LM5578_0163 or lmn:LM5578_0165 or labt:FIU93_29430 or tpro:Ga0080559_TMP3676

enterobacterial common antigen biosynthesis
1. Udp-N-Acetyl-D-Glucosamine:Undecaprenyl-Phosphate N-Acetyl-D-Glucosamine Phosphotransferase (rxn08040_c), EC 2.7.8.33
   UDP-N-acetylglucosamine + Undecaprenylphosphate <-> UMP + Undecaprenyl diphospho N-acetyl-glucosamine  (cytosol)
   Genes: lmo:lmo0959 or lmo:lmo2519

Ascorbate and aldarate metabolism
1. rxn07486 (rxn07486_c), EC 2.7.1.69
   L-Ascorbate + Protein N-pros-phosphohistidine <-> L-Ascorbate 6-phosphate + Protein histidine  (cytosol)
   Genes: lmn:LM5578_0209 or lmn:LM5578_0211 or sga:GALLO_2114 or pih:UB51_09680 or lmo:lmo1972 or bli:BL01774 or lmo:lmo1973 or lmn:LM5578_2172 or crn:CAR_c15250 or bcir:C2I06_15950 or lmo:lmo2650

molybdenum cofactor biosynthesis
1. ATP:molybdopterin adenylyltransferase (rxn16574_c), EC 2.7.7.75
   Molybdopterin + ATP <-> 5'-O-{[({[(5aR,8R,9aR)-2-amino-4-oxo-6-sulfanyl-7-sulfido-3,5,5a,8,9a,10-hexahydro-4H-pyrano[3,2-g]pteridin-8-yl]methoxy}phosphinato)oxy]phosphinato}adenosine + PPi  (cytosol)
   Genes: rpne:NCTC8284_03738 or lmo:lmo1048
2. Adenylyl-Molybdopterin:Molybdate Molybdate Transferase (Amp-Forming) (rxn16583_c), EC 2.10.1.1
   Molybdate + 5'-O-{[({[(5aR,8R,9aR)-2-amino-4-oxo-6-sulfanyl-7-sulfido-3,5,5a,8,9a,10-hexahydro-4H-pyrano[3,2-g]pteridin-8-yl]methoxy}phosphinato)oxy]phosphinato}adenosine + H+ <-> Mo-molybdopterin + H2O + AMP  (cytosol)
   Genes: aai:AARI_04680 or lmo:lmo1042 or iva:Isova_2221 or lxl:KDY119_02433 or suld:B5M07_13940

trehalose degradation I (low osmolarity)
1. R06113 (rxn15074_c), EC 3.2.1.122, 3.2.1.93
   H2O + Trehalose 6-phosphate <-> beta-D-Glucose + beta-D-Glucose 6-phosphate  (cytosol)
   Genes: lmn:LM5578_0941 or lmn:LM5578_1392

Chloroalkane and chloroalkene degradation
1. cis-3-Chloro-2-propene-1-ol:NAD+ oxidoreductase (rxn14089_c), EC 1.1.1.1
   cis-3-Chloro-2-propene-1-ol + NAD <-> cis-3-Chloroallyl aldehyde + NADH + H+  (cytosol)
   Genes: reh:H16_B1699 or btw:BF38_4662 or lmo:lmo1634
2. Reduced Ferredoxin:Acetylene Oxidoreductase (Atp-Hydrolysing) (rxn06926_c), EC 1.18.6.1
   Ethyne + H2O + ATP + H+ + Reducedferredoxin <-> Ethylene + ADP + Phosphate + Oxidizedferredoxin  (cytosol)
   Genes: cad:Curi_c03680

Naphthalene degradation
1. Alcohol:Nad+ Oxidoreductase (rxn31891_c), EC 1.1.1.1
   (2-Naphthyl)methanol + NAD <-> 2-Naphthaldehyde + NADH + H+  (cytosol)
   Genes: reh:H16_B1699 or btw:BF38_4662 or lmo:lmo1634
2. 1-Hydroxymethylnaphthalene:Nad+ Oxidoreductase (rxn04726_c), EC 1.1.1.1
   1-Naphthalenemethanol + NAD <-> 1-Naphthaldehyde + NADH + H+  (cytosol)
   Genes: reh:H16_B1699 or btw:BF38_4662 or lmo:lmo1634

Retinol metabolism
1. Retinol Dehydrogenase (rxn32074_c), EC 1.1.1.1, 1.1.1.105
   Retinol + NAD <-> Retinal + NADH + H+  (cytosol)
   Genes: reh:H16_B1699 or btw:BF38_4662

Biosynthesis of ansamycins
1. 1-deoxy-1-imino-D-erythrose 4-phosphate synthase (rxn38499_c), EC 2.2.1.1
   Aminofructose 6-phosphate + ribose-5-phosphate <-> Iminoerythrose 4-phosphate + Sedoheptulose7-phosphate  (cytosol)
   Genes: lmn:LM5578_1443 or lmn:LM5578_1114 or apv:Apar_0129 or lmo:lmo2660 or lmo:lmo1033 or lmn:LM5578_0377
2. rxn04447 (rxn04447_c)
   NAD + UDP-glucose <-> UDP-3-ketoglucose + NADH + H+  (cytosol)
   Genes: saq:Sare_1256

Carbon fixation in photosynthetic organisms
1. Transketolase, Putative (rxn31366_c), EC 2.2.1.1
   D-fructose-6-phosphate + Glyceraldehyde3-phosphate <-> D-Xylulose5-phosphate + D-Erythrose4-phosphate  (cytosol)
   Genes: lmn:LM5578_1443 or lmn:LM5578_1114 or apv:Apar_0129 or lmo:lmo2660 or lmo:lmo1033 or lmn:LM5578_0377
2. Sedoheptulose 1,7-Bisphosphate D-Glyceraldehyde-3-Phosphate-Lyase (rxn31868_c), EC 4.1.2.-, 4.1.2.13
   Glycerone-phosphate + D-Erythrose4-phosphate <-> Sedoheptulose 1,7-bisphosphate  (cytosol)
   Genes: lmo:lmo2134 or lmo:lmo2133 or lmn:LM5578_0394

Biosynthesis of unsaturated fatty acids
1. rxn07573 (rxn07573_c), EC 1.1.1.-
   3-Oxostearoyl-CoA + NADPH + H+ <-> 3-Hydroxystearoyl-CoA + NADP  (cytosol)
   Genes: lmn:LM5578_0042 or mhg:MHY_17600 or lmn:LM5578_2009 or spoa:EQM13_17665 or lmn:LM5578_1535

beta-alanine biosynthesis II
1. Propionate--Coa Ligase (rxn28089_c), EC 6.2.1.1, 6.2.1.17
   ATP + CoA + Propionate -> Propionyl-CoA + PPi + AMP + H+  (cytosol)
   Genes: llm:llmg_0627 or lmn:LM5578_0140

cyanate degradation
1. Carbonic acid hydro-lyase (rxn37640_c), EC 4.2.1.1
   H2CO3 + H+ <-> H2O + CO2  (cytosol)
   Genes: lmo:lmo0811 or asip:AQUSIP_11000 or alg:AQULUS_11450

Penicillin and cephalosporin biosynthesis
1. Cephalosporin-C acetylhdrolase (rxn02196_c), EC 3.1.1.41
   Cephalosporin C + H2O <-> Deacetylcephalosporin C + Acetate + H+  (cytosol)
   Genes: ppsc:EHS13_11870

unsaturated, even numbered fatty acid beta-oxidation
1. Atech2 (rxn32636_c), EC 4.2.1.119, 4.2.1.17, 4.2.1.55
   3-Hydroxybutanoyl-CoA <-> H2O + Crotonyl-CoA  (cytosol)
   Genes: dex:HWD60_13890

Ether lipid metabolism
1. Plasmenylethanolamine ethanolamine phosphohydrolase (rxn31520_c), EC 3.1.4.3
   Plasmenylethanolamine + H2O <-> 1-Alkenyl-2-acylglycerol + H+ + Phosphoethanolamine  (cytosol)
   Genes: lmn:LM5578_2813
2. R07385 (rxn33140_c), EC 3.1.4.4
   H2O + Plasmenylethanolamine <-> 2-Acyl-1-(1-alkenyl)-sn-glycero-3-phosphate + H+ + Aminoethanol  (cytosol)
   Genes: pprf:DPRO_1097

Dioxin degradation
1. 2,3-Dihydroxy-4'-Chlorobiphenyl:Oxygen 1,2-Oxidoreductase (Decyclizing) (rxn03559_c), EC 1.13.11.39
   2,3-Dihydroxy-4'-chlorobiphenyl + O2 -> 2-Hydroxy-6-oxo-6-(4'-chlorophenyl)-hexa-2,4-dienoate + H+  (cytosol)
   Genes: pnp:IJ22_06970
2. Biphenyl-2,3-diol:oxygen 1,2-oxidoreductase (decyclizing) (rxn02478_c), EC 1.13.11.39
   3-Phenylcatechol + O2 -> 2,6-Dioxo-6-phenylhexa-3-enoate + H+  (cytosol)
   Genes: pnp:IJ22_06970

DDT degradation
1. rxn03569 (rxn03569_c), EC 1.13.11.-
   1,1-Dichloro-2-(dihydroxy-4'-chlorophenyl)-2-(4'- chlorophenyl)ethylene + O2 -> 6-Oxo-2-hydroxy-7-(4'-chlorophenyl)-3,8,8-trichloroocta-2E,4E,7E- trienoate + H+  (cytosol)
   Genes: pnp:IJ22_06970

Lipopolysaccharide biosynthesis
1. CTP:3-deoxy-D-manno-octulosonate cytidylyltransferase (rxn02405_c), EC 2.7.7.38
   KDO + CTP -> CMP-KDO + PPi + H+  (cytosol)
   Genes: lyj:FKV23_08795
2. Udp-2,3-Bis(3-Hydroxytetradecanoyl)Glucosamine:2,3-Bis-(3-Hydroxytetradecanoyl)-Alpha-D-Glucosaminyl-1-Phosphate 2,3-Bis(3-Hydroxytetradecanoyl)-Glucosaminyltransferase (rxn03159_c), EC 2.4.1.182
   UDP-2,3-bis(3-hydroxytetradecanoyl)glucosamine + Lipid X <-> Lipid A disaccharide + UDP  (cytosol)
   Genes: bacc:BRDCF_p905

Polyketide sugar unit biosynthesis
1. S-Adenosyl-L-Methionine:Dtdp-3-Amino-3,4,6-Trideoxy-Alpha-D-Glucopyranose 3-N,N-Dimethyltransferase (rxn03814_c), EC 2.1.1.234
   dTDP-3-amino-3,4,6-trideoxy-alpha-D-glucose + 2 S-Adenosyl-L-methionine -> dTDP-alpha-D-desosamine + 2 S-Adenosyl-homocysteine + 2 H+  (cytosol)
   Genes: ams:AMIS_50600

D-Arginine and D-ornithine metabolism
1. D-Arginine:2-oxoglutarate aminotransferase (rxn06281_c), EC 2.6.1.21
   D-Arginine + 2-Oxo acid <-> 2-Oxo-5-guanidinopentanoate + D-Amino acid  (cytosol)
   Genes: lmn:LM5578_1766
2. D-Ornithine:2-oxoglutarate aminotransferase (rxn06168_c), EC 2.6.1.21
   D-Ornithine + 2-Oxo acid <-> 2-Oxo-5-aminovalerate + D-Amino acid  (cytosol)
   Genes: lmn:LM5578_1766

Lysine degradation
1. D-Lysine:2-oxocarboxylate aminotransferase (rxn11968_c), EC 2.6.1.21
   D-Lysine + 2-Oxo acid <-> 2-Oxo-6-aminocaproate + D-Amino acid  (cytosol)
   Genes: lmn:LM5578_1766
2. glutarate-semialdehyde:NAD+ oxidoreductase (rxn01729_c), EC 1.2.1.20
   5-Oxopentanoate + H2O + NAD <-> Glutarate + NADH + 2 H+  (cytosol)
   Genes: lmo:lmo0913

Phosphonate and phosphinate metabolism
1. acetyl-CoA:demethylphosphinothricin N-acetyltransferase (rxn14043_c), EC 2.3.1.-, 2.3.1.183
   Demethylphosphinothricin + Acetyl-CoA <-> N-Adpt + CoA + H+  (cytosol)
   Genes: saly:E8E00_06170

superpathway of (Kdo)2-lipid A biosynthesis
1. D-Arabinose-5-Phosphate Aldose-Ketose-Isomerase (rxn32044_c), EC 5.3.1.13
   D-Ribulose5-phosphate <-> D-Arabinose5-phosphate  (cytosol)
   Genes: lmn:LM5578_0525

Aminoacyl-tRNA biosynthesis
1. Glu-Trna(Gln):L-Glutamine Amido-Ligase(Adp-Forming) (rxn10534_c), EC 6.3.5.7
   Glu-tRNA(Gln) + H2O + ATP + L-Glutamine <-> Gln-tRNA(Gln) + ADP + Phosphate + L-Glutamate + H+  (cytosol)
   Genes: lmn:LM5578_1955 or lmo:lmo1754 or lmo:lmo1756
2. Asp-tRNA(Asn):L-glutamine amido-ligase (ADP-forming) (rxn11595_c), EC 6.3.5.6
   Asn-tRNA(Asn) + ADP + Phosphate + L-Glutamate + 2 H+ <-> Asp-tRNA(Asn) + H2O + ATP + L-Glutamine  (cytosol)
   Genes: lmn:LM5578_1955 or lmo:lmo1754 or lmo:lmo1756

Caprolactam degradation
1. N-cyclohexylformamide hydro-lyase (rxn04023_c), EC 4.2.1.103
   N-Cyclohexylformamide + H+ <-> Cyclohexyl isocyanide + H2O  (cytosol)
   Genes: mmr:Mmar10_2904
2. epsilon-Caprolactone lactonohydrolase (rxn02663_c), EC 3.1.1.-, 3.1.1.17
   2-Oxepanone + H2O -> 6-Hydroxyhexanoate + H+  (cytosol)
   Genes: dal:Dalk_2056 or lmoi:VV02_16325 or brc:BCCGELA001_30945

superpathway of seleno-compound metabolism
1. O3-Acetyl-L-serine acetate-lyase (adding hydrogen sulfide) (rxn35480_c), EC 2.5.1.47
   O-Acetyl-L-serine + Selenide <-> Acetate + Selenocysteine  (cytosol)
   Genes: lmo:lmo0223

Carbon fixation pathways in prokaryotes
1. Propanoyl-Coa:Nadp+ 2-Oxidoreductase, Nucleus (rxn35427_c), EC 1.3.1.-, 1.3.1.84
   NADP + Propionyl-CoA <-> NADPH + H+ + Acrylyl-CoA  (cytosol)
   Genes: lmn:LM5578_0853

Isoflavonoid biosynthesis
1. 2',7-dihydroxy-4',5'-methylenedioxyisoflavone reductase (rxn38372_c), EC 1.3.1.45
   Vestitone + NADP <-> 2'-Hydroformononetin + NADPH + 2 H+  (cytosol)
   Genes: vni:VIBNI_A1944

Glycosphingolipid biosynthesis - ganglio series
1. N-Acetyl-D-galactosaminyl-(N-acetylneuraminyl)-D-galactosyl-D- glucosylceramide N-acetylhexosaminohydrolase (rxn15478_c), EC 3.2.1.52
   GM2 + H2O <-> N-Acetyl-beta-D-galactosamine + GM3  (cytosol)
   Genes: pmuc:ING2E5A_2261

Lipoic acid metabolism
1. ATP:lipoate adenylyltransferase (rxn15699_c), EC 2.7.7.63
   (R)-Lipoic acid + ATP -> PPi + Lipoyl-AMP  (cytosol)
   Genes: plh:VT85_09320 or lmo:lmo0764 or lmo:lmo0931
2. rxn07585 (rxn07585_c), EC 2.7.7.63
   Lipoyl-AMP + Apoprotein <-> Protein N6-(lipoyl)lysine + AMP + 2 H+  (cytosol)
   Genes: plh:VT85_09320 or lmo:lmo0764 or lmo:lmo0931

citrate lyase activation
1. Atp:3'-Dephospho-Coa 5-Triphosphoribosyltransferase (rxn09320_c), EC 2.4.2.52, 2.7.8.25
   ATP + Dephospho-CoA <-> 2'-(5''-triphosphoribosyl)-3'-dephospho-CoA + Adenine  (cytosol)
   Genes: auh:AWM75_07060

Biosynthesis of siderophore group nonribosomal peptides
1. Isochorismate pyruvate-hydrolase (rxn02177_c), EC 3.3.2.1
   H2O + Isochorismate <-> 2,3-Dihydroxy-2,3-dihydrobenzoate + Pyruvate  (cytosol)
   Genes: plul:FOB45_02180

N-Glycan biosynthesis
1. GDPmannose:dolichyl-phosphate O-beta-D-mannosyltransferase (rxn05918_c), EC 2.4.1.83
   GDP-mannose + Dolichyl phosphate + H+ <-> Dolichyl phosphate D-mannose + GDP  (cytosol)
   Genes: mmt:Metme_3707

Sphingolipid metabolism
1. Sulfatide sulfohydrolase (rxn06798_c), EC 3.1.6.1, 3.1.6.8
   Sulfatide + H2O <-> Cerebroside + Sulfate + H+  (cytosol)
   Genes: vir:X953_15095

Steroid degradation
1. Androsta-1,4-Diene-3,17-Dione,Nadh:Oxygen Oxidoreductase (9Alpha-Hydroxylating) (rxn16701_c), EC 1.14.13.142
   1,4-Androstadiene-3,17-dione + NADH + O2 + H+ -> 9alpha-Hydroxyandrosta-1,4-diene-3,17-dione + H2O + NAD  (cytosol)
   Genes: gmr:GmarT_59890

Fluorobenzoate degradation
1. 5-fluoromuconolactone lactonohydrolase (rxn07908_c), EC 3.1.1.45
   5-Fluoromuconolactone + H2O <-> F- + 2 H+ + Maleylacetate  (cytosol)
   Genes: chiz:HQ393_15120 or llu:AKJ09_01258
2. 4-fluoromuconolactone lactonohydrolase (rxn07909_c), EC 3.1.1.45
   4-Fluoromuconolactone + H2O <-> 2 H+ + F- + Maleylacetate  (cytosol)
   Genes: chiz:HQ393_15120 or llu:AKJ09_01258

Toluene degradation
1. Dienelactone Hydrolase (rxn16084_c), EC 3.1.1.45
   2-Chloro-5-methyl-cis-dienelactone + H2O <-> 2-Chloro-5-methylmaleylacetate + H+  (cytosol)
   Genes: chiz:HQ393_15120 or llu:AKJ09_01258
2. Dienelactone Hydrolase (rxn16082_c), EC 3.1.1.45
   3-Chloro-2-methylmaleylacetate + H+ -> 3-Chloro-2-methyldienelactone + H2O  (cytosol)
   Genes: chiz:HQ393_15120 or llu:AKJ09_01258

Steroid biosynthesis
1. R07481 (rxn28277_c), EC 2.1.1.41
   Cycloartenol + S-Adenosyl-L-methionine <-> 24-Methylenecycloartanol + S-Adenosyl-homocysteine + H+  (cytosol)
   Genes: aev:EI546_13790
2. S-Adenosyl-L-Methionine:Zymosterol C-Methyltransferase (rxn32025_c), EC 2.1.1.41
   Zymosterol + S-Adenosyl-L-methionine -> Fecosterol + S-Adenosyl-homocysteine + H+  (cytosol)
   Genes: aev:EI546_13790

superpathway of cytosolic glycolysis (plants), pyruvate dehydrogenase and TCA cycle
1. 2-Oxoglutarate dehydrogenase complex (rxn17745_c), EC 1.2.1.M9, 1.2.4.2, 1.8.1.4
   NAD + CoA + 2-Oxoglutarate <-> NADH + CO2 + Succinyl-CoA  (cytosol)
   Genes: lmn:LM5578_1511 or lmo:lmo1055

Arachidonic acid metabolism
1. Glutathione: 15-HPETE oxidoreductase (rxn04841_c), EC 1.11.1.9
   15(S)-HPETE + 2 GSH -> 15(S)-HETE + H2O + Oxidized glutathione  (cytosol)
   Genes: lmn:LM5578_1065
2. Glutathione: 5-HPETE oxidoreductase (rxn04840_c), EC 1.11.1.9
   5(S)-HPETE + 2 GSH -> 5-HETE + H2O + Oxidized glutathione  (cytosol)
   Genes: lmn:LM5578_1065

Synthesis and degradation of ketone bodies
1. Hydroxymethylglutaryl Coa Synthase, Mitochondrial (rxn30395_c), EC 2.3.3.10, 4.1.3.5
   Acetoacetyl-CoA + H2O + Acetyl-CoA -> CoA + H+ + HMG-CoA  (cytosol)
   Genes: lmn:LM5578_1556

base-degraded thiamine salvage
1. 4-amino-5-aminomethyl-2-methylpyrimidine aminohydrolase (rxn16839_c), EC 3.5.99.2
   NH3 + Toxopyrimidine -> (4-amino-2-methylpyrimidin-5-yl)methanaminium + H2O + H+  (cytosol)
   Genes: lmn:LM5578_0353

indole-3-acetate degradation
1. Anthranilate Hydroxylase (rxn17066_c), EC 1.14.12.1
   NADH-P-OR-NOP + O2 + 3 H+ + Anthranilate <-> NAD(P)+ + CO2 + NH3 + Catechol  (cytosol)

catechol degradation to 2-hydroxypentadienoate I
1. rxn41021_c, EC 3.7.1.9
   H2O + 2-Hydroxymuconic semialdehyde -> (2Z)-2-hydroxypenta-2,4-dienoate + Formate + H+  (cytosol)

nitrite-dependent anaerobic methane oxidation
1. R09996 (rxn16842_c)
   2 NO <-> O2 + N2  (cytosol)

assimilatory sulfate reduction II
1. SULFITE-REDUCTASE-FERREDOXIN-RXN (rxn27266_c), EC 1.8.7.1
   6 Oxidized-ferredoxins + 3 H2O + H2S <-> 6 Reduced-ferredoxins + 6 H+ + Sulfite  (cytosol)

4-aminophenol degradation
1. benzene-1,4-diol synthase (rxn42899_c), EC 3.5.4.-
   p-Aminophenol + H2O + H+ <-> NH3 + Quinol  (cytosol)

L-lysine biosynthesis I
1. L-Aspartate-4-Semialdehyde Hydro-Lyase (Adding Pyruvate And Cyclizing) (rxn01644_c), EC 4.2.1.52
   Pyruvate + L-Aspartate4-semialdehyde -> Dihydrodipicolinate + 2 H2O + H+  (cytosol)

poly(ribitol phosphate) wall teichoic acid biosynthesis I (B. subtilis)
1. Udp-N-Acetyl-D-Mannosamine:N-Acetyl-Beta-D-Glucosaminyldiphosphoundecaprenol Beta-1,4-N-Acetylmannosaminyltransferase (rxn03852_c), EC 2.4.1.187
   Undecaprenyl diphospho N-acetyl-glucosamine + UDP-N-acetyl-D-mannosamine <-> N-Acetyl-beta-D-mannosaminyl-1,4-N-acetyl-D- glucosaminyldiphosphoundecaprenol + UDP  (cytosol)

nitrate reduction V (assimilatory)
1. Nitrite reductase (NAD(P)H) (rxn26394_c), EC 1.7.1.4
   4 H+ + Nitrite + 3 NADH-P-OR-NOP <-> 2 H2O + NH3 + 3 NAD(P)+  (cytosol)

L-methionine biosynthesis IV (archaea)
1. rxn41427_c, EC 2.8.1.m
   3 H+ + H2S + L-Aspartate4-semialdehyde + 2 Reduced-ferredoxins <-> H2O + Homocysteine + 2 Oxidized-ferredoxins  (cytosol)

Bisphenol degradation
1. aryl-ester hydrolase (rxn04702_c), EC 3.1.1.-, 3.1.1.2
   H2O + 4-Hydroxyphenylacetate <-> Acetate + Quinol  (cytosol)

rubber biosynthesis
1. Farnesyl Diphosphate:Isopentenyl Diphosphate Farnesyl Cistransferase (rxn03843_c), EC 2.5.1.-
   Isopentenyldiphosphate + Farnesyldiphosphate -> trans,trans,cis-Geranylgeranyl diphosphate + PPi + H+  (cytosol)

nitrate reduction I (denitrification)
1. Trans-Rxn0-239.Cp (rxn09004_c)
   Nitrate [extracellular] + Nitrite [extracellular] <-> Nitrite [cytosol] + Nitrate [cytosol]

iron reduction and absorption
1. RXN-9458.ce (rxn25583_c)
   2 Fe2+ [extracellular] <-> 2 Fe2+ [cytosol]

superpathway of aromatic compound degradation via 3-oxoadipate
1. rxn46208_c
   4-Hydroxy-2-oxovalerate <-> H2O + (2Z)-2-hydroxypenta-2,4-dienoate  (cytosol)

hydrogen production I
1. bifurcating [FeFe] hydrogenase (rxn22535_c), EC 1.12.1.4
   NAD + 2 H2 + 2 Oxidized-ferredoxins <-> NADH + 3 H+ + 2 Reduced-ferredoxins  (cytosol)